One subsystem of AGORA2 Escherichia coli KTE237, a genome-scale metabolic model of Escherichia coli KTE237, version 2.01: 4 reactions and 6 genes.

- Adenine + 5-Phospho-alpha-D-ribose 1-diphosphate → AMP + Diphosphate in the cytosol. Adenine Phosphoribosyltransferase (EC 2.4.2.7, 2.4.2.8), encoded by WP_000127356.1 or A199_RS21430. Rhea 16612; KEGG R00190; MetaNetX MNXR95482.
- Guanine + 5-Phospho-alpha-D-ribose 1-diphosphate → GMP + Diphosphate in the cytosol. Guanine Phosphoribosyltransferase (EC 2.4.2.22, 2.4.2.7, 2.4.2.8), encoded by A199_RS23100 or A199_RS22435. Rhea 25427; KEGG R01229; MetaNetX MNXR100409.
- Hypoxanthine + 5-Phospho-alpha-D-ribose 1-diphosphate → IMP + Diphosphate in the cytosol. Hypoxanthine Phosphoribosyltransferase (Hypoxanthine) (EC 2.4.2.8), encoded by A199_RS23100. Rhea 17976; KEGG R01132; MetaNetX MNXR100752.
- 5-Phospho-alpha-D-ribose 1-diphosphate + uracil → Diphosphate + UMP in the cytosol. uracil phosphoribosyltransferase (EC 2.4.2.9), encoded by unknown gene and (WP_001295473.1 or A199_RS09965). KEGG R00966; MetaNetX MNXR105142.

Genes: WP_000127356.1, A199_RS21430, A199_RS23100, A199_RS22435, WP_001295473.1, A199_RS09965

Subsystem: Nucleotide salvage pathway